Propanoate metabolism in an organism or community that the file does not name
Subsystem of SRR9220490.asm1 (Gibbons-Lab/2021_microbiome_course_data), a genome-scale metabolic model of an organism or community that the file does not name. It holds 5 reactions and 4 genes.
The model file names no subsystems; reactions are grouped by the subsystem or pathway that their identifiers have in BiGG, VMH, KEGG or MetaCyc, so a group may be only a fragment of its pathway.

- ATP + CoA + Propionate (n-C3:0) => AMP + Propanoyl-CoA + Diphosphate in the cytosol. Acetyl-CoA synthase (propionate) (EC 6.2.1.17), encoded by k141_159_69 or k141_73_99 or k141_83_33.
- CoA + Propionyladenylate <=> AMP + Propanoyl-CoA in the cytosol. PACPT_1, encoded by k141_159_69.
- ATP + Bicarbonate + Propanoyl-CoA => ADP + H+ + (S)-Methylmalonyl-CoA + Phosphate in the cytosol. Propionyl-CoA carboxylase (EC 6.4.1.3), encoded by k141_97_64.
- ATP + Propionate (n-C3:0) <=> Propionyladenylate + Diphosphate in the cytosol. APAT_1, encoded by k141_159_69.
- CoA + (S)-Methylmalonate semialdehyde + NAD+ => CO2 + NADH + Propanoyl-CoA in the cytosol. (S)-Methylmalonate semialdehyde:NAD+ oxidoreductase (CoA-propanoylating) (EC 1.2.1.27), no gene assigned.